Transport, thylakoid lumen in an organism or community that the file does not name
Subsystem of nanno_CCMP537_ori (svooss/iSO1949_N_oceanica-GEM), a genome-scale metabolic model of an organism or community that the file does not name. It holds 16 reactions and 2 genes.

1. alpha-carotene transport
   alpha-Carotene [H] ⇌ alpha-Carotene [U]

2. beta carotene transport (Thylakoid Lumen)
   beta-Carotene [U] ⇌ beta-Carotene [H]

3. chlorophyll a transport, lumen
   Chlorophyll a [H] ⇌ Chlorophyll a [U]

4. chlorophyllide a transport via ABC system, thylakoid lumen
   ATP [H] + Chlorophyllide a [H] + H2O [H] → ADP [H] + Chlorophyllide a [U] + H+ [H] + Phosphate [H]

5. chlorophyllide b transport, lumen
   Chlorophyllide b [H] ⇌ Chlorophyllide b [U]

6. gamma-carotene transport
   gamma-Carotene [H] ⇌ gamma-Carotene [U]

7. Geranylgeranyl diphosphate transport via diffusion, thylakoid lumen
   Geranylgeranyl diphosphate [H] ⇌ Geranylgeranyl diphosphate [U]

8. oxidized glutathione transport via diffusion, lumen
   Oxidized glutathione [H] ⇌ Oxidized glutathione [U]

9. reduced glutathione transport via diffusion, lumen
   Reduced glutathione [H] ⇌ Reduced glutathione [U]

10. H2O transport by passive diffusion, Thylakoid Lumen
   H2O [U] ⇌ H2O [H]
   Genes: evm.model.NODE_12931_length_99673_cov_24.628796.8 or evm.model.NODE_18634_length_4640_cov_35.246338.1

11. proton transport via diffusion, thylakoid lumen
   H+ [H] ⇌ H+ [U]

12. NADPH transport  by free diffusion, Thylakoid Lumen
   Nicotinamide adenine dinucleotide phosphate - reduced [H] ⇌ Nicotinamide adenine dinucleotide phosphate - reduced [U]

13. NADP transport  by free diffusion, Thylakoid Lumen
   Nicotinamide adenine dinucleotide phosphate [H] ⇌ Nicotinamide adenine dinucleotide phosphate [U]

14. O2 transport (diffusion), Thylakoid Lumen
   O2 [H] ⇌ O2 [U]

15. Isopentenyl diphosphate transport via diffusion, thylakoid lumen
   Phytyl diphosphate [H] ⇌ Phytyl diphosphate [U]

16. Diphosphate transport via diffusion, thylakoid lumen
   Diphosphate [H] ⇌ Diphosphate [U]

Genes: evm.model.NODE_12931_length_99673_cov_24.628796.8, evm.model.NODE_18634_length_4640_cov_35.246338.1